Vitamins and Cofactor Biosynthesis in an organism or community that the file does not name
Subsystem of 1357_or_mb1_mdr_rdr_dp_mb2_lib_bz_fix (JorgeAEP/JorgeEspejel_MasterThesis), a genome-scale metabolic model of an organism or community that the file does not name. It holds 3 reactions and 3 genes.
The model file names no subsystems; reactions are grouped by the subsystem or pathway that their identifiers have in BiGG, VMH, KEGG or MetaCyc, so a group may be only a fragment of its pathway.

1. Adenosylcobinamide-phosphate synthase, EC 6.3.1.10
   Adenosyl-cobyric acid + 1-Aminopropan-2-ol + ATP => Adenosyl cobinamide + ADP + H+ + Phosphate  (cytosol)
   Genes: DGOLGJ_05103 and DGOLGJ_05104

2. Adenosylcobinamide-phosphate synthase, EC 6.3.1.10
   Adenosyl-cobyric acid + D-1-Aminopropan-2-ol O-phosphate + ATP => Adenosyl cobinamide phosphate + ADP + H+ + Phosphate  (cytosol)
   Genes: DGOLGJ_05103 and DGOLGJ_05104

3. 5,10-methylenetetrahydrofolate reductase (FADH2), EC 1.7.99.5
   FADH2 + H+ + 5,10-Methylenetetrahydrofolate => 5-Methyltetrahydrofolate + FAD  (cytosol)
   Genes: DGOLGJ_00953